Glutamate metabolism in Bacteroides fragilis 3 1 12
Subsystem of AGORA2 Bacteroides fragilis 3 1 12, a genome-scale metabolic model of Bacteroides fragilis 3 1 12, version 2.01. It holds 12 reactions and 14 genes.

1. glutamate racemase, EC 5.1.1.3
   D-Glutamate ⇌ L-glutamate  (cytosol)
   Genes: 457424.5.2472.peg

2. L-Alanine Transaminase, EC 2.6.1.2
   2-Oxoglutarate + L-alanine ⇌ L-glutamate + Pyruvate  (cytosol)
   Genes: 457424.5.257.peg

3. Glutamine Synthetase, EC 6.3.1.2
   ATP + L-glutamate + Ammonium → ADP + L-glutamine + H+ + phosphate  (cytosol)
   Genes: 457424.5.1263_18.peg or 457424.5.1624_19.peg or 457424.5.1932_19.peg

4. glutaminase, EC 1.4.1.13, 1.4.7.1, 3.5.1.2, 3.5.1.38, 4.3.3.6, 6.3.4.2, 6.3.5.2, 6.3.5.4, 6.3.5.5
   L-glutamine + H2O → L-glutamate + Ammonium  (cytosol)
   Genes: 457424.5.2519.peg

5. Glutamate Decarboxylase, EC 4.1.1.15
   L-glutamate + H+ → 4-Aminobutanoate + CO2  (cytosol)
   Genes: 457424.5.peg.2520

6. glutamate dehydrogenase (NAD), EC 1.4.1.4
   L-glutamate + H2O + NAD+ → 2-Oxoglutarate + H+ + NADH + Ammonium  (cytosol)
   Genes: 457424.5.3826_6_8.peg or 457424.5.3849_6.peg

7. glutamate dehydrogenase (NADP), EC 1.4.1.4
   L-glutamate + H2O + NADP+ ⇌ 2-Oxoglutarate + H+ + NADPH + Ammonium  (cytosol)
   Genes: 457424.5.3826_6_8.peg

8. L-Glutamate:NADP+ oxidoreductase (transaminating), EC 1.4.1.13
   2 L-glutamate + NADP+ ⇌ 2-Oxoglutarate + L-glutamine + H+ + NADPH  (cytosol)
   Genes: 457424.5.peg.1614 and 457424.5.peg.1615

9. glutamate synthase (NADH2), EC 1.4.1.13
   2-Oxoglutarate + L-glutamine + H+ + NADH → 2 L-glutamate + NAD+  (cytosol)
   Genes: 457424.5.1614_1.peg or 457424.5.1615_2.peg

10. glutamate synthase (NADPH), EC 1.4.1.13
   2-Oxoglutarate + L-glutamine + H+ + NADPH → 2 L-glutamate + NADP+  (cytosol)
   Genes: 457424.5.peg.1614 and 457424.5.peg.1615

11. 1-pyrroline-5-carboxylate dehydrogenase, EC 1.5.1.12
   1-Pyrroline-5-carboxylate + 2 H2O + NAD+ → L-glutamate + H+ + NADH  (cytosol)
   Genes: 457424.5.peg.3573

12. 1-pyrroline-5-carboxylate dehydrogenase, EC 1.5.1.12
   L-Glutamate 5-semialdehyde + H2O + NAD+ → L-glutamate + 2 H+ + NADH  (cytosol)
   Genes: 457424.5.peg.3573